Model Exported from COBRA Toolbox (emilpaulitz/PCM): Nucleotide metabolism
Organism: an organism or community that the file does not name
75 reactions and 13 genes.

reaction | equation | compartment | EC | gene rule | PMID
N6-(1,2-dicarboxyethyl)AMP AMP-lyase (fumarate-forming) | adenylo-succinate + 1.83415 prot_G00377 → Adenosine 5-monophosphate + Fumarate | chloroplast | 4.3.2.2 | ATJea_1G41430 | -
ATP:AMP phosphotransferase | Adenosine 5-monophosphate + Adenosine 5-triphosphate + 0.0174127 prot_G01524 → 2 Adenosine 5-diphosphate | chloroplast | 2.7.4.3 | ATJea_5G35650 | -
ATP:AMP phosphotransferase (reversible) | 2 Adenosine 5-diphosphate + 0.0174127 prot_G01524 → Adenosine 5-monophosphate + Adenosine 5-triphosphate | chloroplast | 2.7.4.3 | ATJea_5G35650 | -
AMP aminohydrolase | Adenosine 5-monophosphate + H2O, water + H+, proton + 0.448082 prot_standard → Inosine 5-Monophosphate + Ammonia | chloroplast | 3.5.4.17, 3.5.4.6 | - | -
IMP:NAD+ oxidoreductase | H2O, water + H+, proton + Inosine 5-Monophosphate + NAD+ + 0.448082 prot_standard → NADH + Xanthosine 5'-phosphate | chloroplast | 1.1.1.205 | - | -
IMP:NAD+ oxidoreductase (reversible) | NADH + Xanthosine 5'-phosphate + 0.448082 prot_standard → H2O, water + H+, proton + Inosine 5-Monophosphate + NAD+ | chloroplast | 1.1.1.205 | - | -
ATP pyrophosphohydrolase | H2O, water + Adenosine 5-triphosphate + 0.448082 prot_standard → Adenosine 5-monophosphate + Diphosphate, Pyrophosphate + H+, proton | chloroplast | 3.1.4.1, 3.6.1.8, 3.6.1.9 | - | -
adenosine 5'-monophosphate phosphohydrolase | Adenosine 5-monophosphate + H2O, water + 0.448082 prot_standard → Orthophosphate + Adenosine | chloroplast | 3.1.3.5 | - | -
ATP:adenosine 5'-phosphotransferase | Adenosine 5-triphosphate + Adenosine + 0.448082 prot_standard → Adenosine 5-monophosphate + Adenosine 5-diphosphate + H+, proton | chloroplast | 2.7.1.20 | - | -
AMP:diphosphate phospho-D-ribosyltransferase | Adenosine 5-monophosphate + Diphosphate, Pyrophosphate + 0.0271564 prot_P31166 → Adenine + 5-Phosphoribosyl 1-pyrophosphate | chloroplast | 2.4.2.7 | At1g27450 | -
AMP:diphosphate phospho-D-ribosyltransferase (reversible) | Adenine + 5-Phosphoribosyl 1-pyrophosphate + 0.785876 prot_P31166 → Adenosine 5-monophosphate + Diphosphate, Pyrophosphate | chloroplast | 2.4.2.7 | At1g27450 | -
UMP:diphosphate phospho-alpha-D-ribosyltransferase | Diphosphate, Pyrophosphate + Uridine 5-phosphate + 1.46607 prot_Q9M336 → 5-Phosphoribosyl 1-pyrophosphate + Uracil | chloroplast | 2.4.2.9 | At3g53900 | -
UMP:diphosphate phospho-alpha-D-ribosyltransferase (reversible) | 5-Phosphoribosyl 1-pyrophosphate + Uracil + 1.46607 prot_Q9M336 → Diphosphate, Pyrophosphate + Uridine 5-phosphate | chloroplast | 2.4.2.9 | At3g53900 | -
ATP:UMP phosphotransferase | Adenosine 5-triphosphate + Uridine 5-phosphate + 1.17539 prot_Q9LSA9 → Adenosine 5-diphosphate + Uridine diphosphate | chloroplast | 2.7.4.14, 2.7.4.22 | At3g18680 | -
ATP:UMP phosphotransferase (reversible) | Adenosine 5-diphosphate + Uridine diphosphate + 1.17539 prot_Q9LSA9 → Adenosine 5-triphosphate + Uridine 5-phosphate | chloroplast | 2.7.4.14, 2.7.4.22 | At3g18680 | -
ATP:UDP phosphotransferase | Adenosine 5-triphosphate + Uridine diphosphate + 0.00284732 prot_G01495 → Adenosine 5-diphosphate + Uridine triphosphate | chloroplast | 2.7.4.6 | ATJea_5G62020 | -
ATP:GMP phosphotransferase (reversible) | Adenosine 5-diphosphate + 2 H+, proton + Guanosine diphosphate + 0.126103 prot_Q94JM2 → Adenosine 5-triphosphate + GMP | chloroplast | 2.7.4.8 | At3g06200 | -
ATP:GDP phosphotransferase | Adenosine 5-triphosphate + Guanosine diphosphate + 0.00284732 prot_G01495 → Adenosine 5-diphosphate + Guanosine triphosphate | chloroplast | 2.7.4.6 | ATJea_5G62020 | -
ATP:CMP phosphotransferase (reversible) | Adenosine 5-diphosphate + CDP + 0.448082 prot_standard → Adenosine 5-triphosphate + Cytidine 5-monophosphate | chloroplast | 2.7.4.14, 2.7.4.25 | - | -
ATP:GMP phosphotransferase | Adenosine 5-triphosphate + GMP + 0.126103 prot_Q94JM2 → Adenosine 5-diphosphate + 2 H+, proton + Guanosine diphosphate | chloroplast | 2.7.4.8 | At3g06200 | -
ATP:IDP phosphotransferase (reversible) | Adenosine 5-diphosphate + ITP + 0.00284732 prot_G01495 → Adenosine 5-triphosphate + H+, proton + IDP | chloroplast | 2.7.4.6 | ATJea_5G62020 | -
ATP:CMP phosphotransferase | Adenosine 5-triphosphate + Cytidine 5-monophosphate + 0.448082 prot_standard → Adenosine 5-diphosphate + CDP | chloroplast | 2.7.4.14, 2.7.4.25 | - | -
2'-deoxyadenosine 5'-diphosphate:oxidized-thioredoxin 2'-oxidoreductase | Adenosine 5-diphosphate + Thioredoxin + 0.448082 prot_standard → H2O, water + dADP + Thioredoxin disulfide | chloroplast | 1.17.4.1 | - | -
GTP phosphohydrolase | H2O, water + Guanosine triphosphate + 0.448082 prot_standard → Orthophosphate + H+, proton + Guanosine diphosphate | chloroplast | 3.6.1.5, 3.6.5.1, 3.6.5.2, 3.6.5.3 | - | -
ATP:IDP phosphotransferase | Adenosine 5-triphosphate + H+, proton + IDP + 0.00284732 prot_G01495 → Adenosine 5-diphosphate + ITP | chloroplast | 2.7.4.6 | ATJea_5G62020 | -
ATP:dTDP phosphotransferase (reversible) | Adenosine 5-diphosphate + dTTP + 0.00342846 prot_O49203 → Adenosine 5-triphosphate + H+, proton + dTDP | chloroplast | 2.7.4.6 | At4g11010 | -
ATP:cytidine 5'-phosphotransferase | Adenosine 5-triphosphate + Cytidine + 0.0537798 prot_Q9LK34 → Adenosine 5-diphosphate + H+, proton + Cytidine 5-monophosphate | chloroplast | 2.7.1.213, 2.7.1.48 | At3g27190 | -
ATP:dTDP phosphotransferase (reversible) | Adenosine 5-diphosphate + dTTP + 0.00343365 prot_Q8LAH8 → Adenosine 5-triphosphate + H+, proton + dTDP | chloroplast | 2.7.4.6 | At4g23900 | -
ATP:cytidine 5'-phosphotransferase | Adenosine 5-triphosphate + Cytidine + 0.053998 prot_Q9FKS0 → Adenosine 5-diphosphate + H+, proton + Cytidine 5-monophosphate | chloroplast | 2.7.1.213, 2.7.1.48 | At5g40870 | -
ATP:dTDP phosphotransferase (reversible) | Adenosine 5-diphosphate + dTTP + 0.00340394 prot_O64903 → Adenosine 5-triphosphate + H+, proton + dTDP | chloroplast | 2.7.4.6 | At5g63310 | -
ATP:CDP phosphotransferase | Adenosine 5-triphosphate + CDP + 0.00284732 prot_G01495 → Adenosine 5-diphosphate + Cytidine triphosphate | chloroplast | 2.7.4.6 | ATJea_5G62020 | -
ATP:dCDP phosphotransferase (reversible) | Adenosine 5-diphosphate + dCTP + 0.00342846 prot_O49203 → Adenosine 5-triphosphate + H+, proton + dCDP | chloroplast | 2.7.4.6 | At4g11010 | -
ATP:uridine 5'-phosphotransferase | Adenosine 5-triphosphate + Uridine + 0.0537798 prot_Q9LK34 → Adenosine 5-diphosphate + H+, proton + Uridine 5-phosphate | chloroplast | 2.7.1.213, 2.7.1.48 | At3g27190 | -
ATP:dCDP phosphotransferase (reversible) | Adenosine 5-diphosphate + dCTP + 0.00343365 prot_Q8LAH8 → Adenosine 5-triphosphate + H+, proton + dCDP | chloroplast | 2.7.4.6 | At4g23900 | -
ATP:uridine 5'-phosphotransferase | Adenosine 5-triphosphate + Uridine + 0.053998 prot_Q9FKS0 → Adenosine 5-diphosphate + H+, proton + Uridine 5-phosphate | chloroplast | 2.7.1.213, 2.7.1.48 | At5g40870 | -
ATP:dCDP phosphotransferase (reversible) | Adenosine 5-diphosphate + dCTP + 0.00340394 prot_O64903 → Adenosine 5-triphosphate + H+, proton + dCDP | chloroplast | 2.7.4.6 | At5g63310 | -
ATP:dADP phosphotransferase | Adenosine 5-triphosphate + dADP + 0.00284732 prot_G01495 → Adenosine 5-diphosphate + dATP | chloroplast | 2.7.4.6 | ATJea_5G62020 | -
ATP:dUDP phosphotransferase (reversible) | Adenosine 5-diphosphate + dUTP + 0.00342846 prot_O49203 → Adenosine 5-triphosphate + dUDP | chloroplast | 2.7.4.6 | At4g11010 | -
ATP:guanosine 5'-phosphotransferase | Adenosine 5-triphosphate + H+, proton + Guanosine + 0.448082 prot_standard → Adenosine 5-diphosphate + GMP | chloroplast | 2.7.1.73 | - | -
ATP:dUDP phosphotransferase (reversible) | Adenosine 5-diphosphate + dUTP + 0.00343365 prot_Q8LAH8 → Adenosine 5-triphosphate + dUDP | chloroplast | 2.7.4.6 | At4g23900 | -
xanthosine-5'-phosphate:ammonia ligase (AMP-forming) | Adenosine 5-triphosphate + Xanthosine 5'-phosphate + Ammonia + 0.448082 prot_standard → Adenosine 5-monophosphate + Diphosphate, Pyrophosphate + 2 H+, proton + GMP | chloroplast | 6.3.5.2 | - | -
dCMP aminohydrolase | H2O, water + H+, proton + dCMP + 0.448082 prot_standard → dUMP + Ammonia | chloroplast | 3.5.4.12 | - | -
5,10-methylenetetrahydrofolate,NADPH:dUMP C-methyltransferase | NADPH + H+, proton + 5,10-Methylenetetrahydrofolate + dUMP + 0.448082 prot_standard → NADP+ + 5,6,7,8-Tetrahydrofolate + dTMP | chloroplast | 2.1.1.148 | - | -
ATP:dTMP phosphotransferase | Adenosine 5-triphosphate + H+, proton + dTMP + 0.448082 prot_standard → Adenosine 5-diphosphate + dTDP | chloroplast | 2.7.4.12, 2.7.4.9 | - | -
ATP:dUDP phosphotransferase (reversible) | Adenosine 5-diphosphate + dUTP + 0.00340394 prot_O64903 → Adenosine 5-triphosphate + dUDP | chloroplast | 2.7.4.6 | At5g63310 | -
xanthosine-5'-phosphate:L-glutamine amido-ligase (AMP-forming) | H2O, water + Adenosine 5-triphosphate + Glutamine + Xanthosine 5'-phosphate + 0.448082 prot_standard → Adenosine 5-monophosphate + Diphosphate, Pyrophosphate + Glutamate + 2 H+, proton + GMP | chloroplast | 6.3.5.2 | - | -
ATP:dGDP phosphotransferase | Adenosine 5-triphosphate + H+, proton + dGDP + 0.00342846 prot_O49203 → Adenosine 5-diphosphate + dGTP | chloroplast | 2.7.4.6 | At4g11010 | -
ATP:dGDP phosphotransferase | Adenosine 5-triphosphate + H+, proton + dGDP + 0.00343365 prot_Q8LAH8 → Adenosine 5-diphosphate + dGTP | chloroplast | 2.7.4.6 | At4g23900 | -
ATP:dGDP phosphotransferase | Adenosine 5-triphosphate + H+, proton + dGDP + 0.00340394 prot_O64903 → Adenosine 5-diphosphate + dGTP | chloroplast | 2.7.4.6 | At5g63310 | -
cytidine aminohydrolase | H2O, water + H+, proton + Cytidine + 0.448082 prot_standard → Uridine + Ammonia | chloroplast | 3.5.4.5 | - | -
GTP:uridine 5'-phosphotransferase | Uridine + Guanosine triphosphate + 4.70573 prot_Q9LK34 → H+, proton + Uridine 5-phosphate + Guanosine diphosphate | chloroplast | 2.7.1.48 | At3g27190 | -
2'-deoxyguanosine 5'-diphosphate:oxidized-thioredoxin 2'-oxidoreductase | 3 H+, proton + Thioredoxin + Guanosine diphosphate + 0.448082 prot_standard → H2O, water + Thioredoxin disulfide + dGDP | chloroplast | 1.17.4.1 | - | -
cytidine-5'-monophosphate phosphohydrolase | H2O, water + Cytidine 5-monophosphate + 0.448082 prot_standard → Orthophosphate + Cytidine | chloroplast | 3.1.3.5, 3.1.3.91 | - | -
GTP:cytidine 5'-phosphotransferase | Cytidine + Guanosine triphosphate + 4.70573 prot_Q9LK34 → H+, proton + Cytidine 5-monophosphate + Guanosine diphosphate | chloroplast | 2.7.1.48 | At3g27190 | -
2'-deoxycytidine diphosphate:oxidized-thioredoxin 2'-oxidoreductase | 3 H+, proton + CDP + Thioredoxin + 0.448082 prot_standard → H2O, water + Thioredoxin disulfide + dCDP | chloroplast | 1.17.4.1 | - | -
uridine 5'-monophosphate phosphohydrolase | H2O, water + Uridine 5-phosphate + 0.448082 prot_standard → Orthophosphate + Uridine | chloroplast | 3.1.3.5 | - | -
GTP:uridine 5'-phosphotransferase | Uridine + Guanosine triphosphate + 4.72483 prot_Q9FKS0 → H+, proton + Uridine 5-phosphate + Guanosine diphosphate | chloroplast | 2.7.1.48 | At5g40870 | -
ATP:dTDP phosphotransferase | Adenosine 5-triphosphate + H+, proton + dTDP + 0.0486281 prot_O49203 → Adenosine 5-diphosphate + dTTP | chloroplast | 2.7.4.6 | At4g11010 | -
ATP:dTDP phosphotransferase | Adenosine 5-triphosphate + H+, proton + dTDP + 0.0487018 prot_Q8LAH8 → Adenosine 5-diphosphate + dTTP | chloroplast | 2.7.4.6 | At4g23900 | -
ATP:dTDP phosphotransferase | Adenosine 5-triphosphate + H+, proton + dTDP + 0.0482804 prot_O64903 → Adenosine 5-diphosphate + dTTP | chloroplast | 2.7.4.6 | At5g63310 | -
ATP:deoxyuridine 5'-phosphotransferase | Adenosine 5-triphosphate + H+, proton + Deoxyuridine + 0.448082 prot_standard → Adenosine 5-diphosphate + dUMP | chloroplast | 2.7.1.145, 2.7.1.21 | - | -
dUTP nucleotidohydrolase | H2O, water + H+, proton + dUTP + 0.448082 prot_standard → Diphosphate, Pyrophosphate + dUMP | chloroplast | 3.6.1.23 | - | -
ATP:dCDP phosphotransferase | Adenosine 5-triphosphate + H+, proton + dCDP + 0.0674371 prot_O49203 → Adenosine 5-diphosphate + dCTP | chloroplast | 2.7.4.6 | At4g11010 | -
dCTP aminohydrolase | H2O, water + dCTP + 0.448082 prot_standard → 3 H+, proton + dUTP + Ammonia | chloroplast | 3.5.4.13 | - | -
ATP:dCDP phosphotransferase | Adenosine 5-triphosphate + H+, proton + dCDP + 0.0675393 prot_Q8LAH8 → Adenosine 5-diphosphate + dCTP | chloroplast | 2.7.4.6 | At4g23900 | -
ATP:dCDP phosphotransferase | Adenosine 5-triphosphate + H+, proton + dCDP + 0.0669549 prot_O64903 → Adenosine 5-diphosphate + dCTP | chloroplast | 2.7.4.6 | At5g63310 | -
deoxycytidine aminohydrolase | H2O, water + H+, proton + Deoxycytidine + 0.448082 prot_standard → Deoxyuridine + Ammonia | chloroplast | 3.5.4.5 | - | -
UTP:formate 2'-oxidoreductase | Formate + Uridine triphosphate + H+, proton + 0.448082 prot_standard → H2O, water + dUTP + CO2, carbon dioxide | chloroplast | 1.1.98.6 | - | -
guanosine 5'-monophosphate phosphohydrolase | H2O, water + GMP + 0.448082 prot_standard → Orthophosphate + 2 H+, proton + Guanosine | chloroplast | 3.1.3.5 | - | -
GTP:cytidine 5'-phosphotransferase | Cytidine + Guanosine triphosphate + 4.72483 prot_Q9FKS0 → H+, proton + Cytidine 5-monophosphate + Guanosine diphosphate | chloroplast | 2.7.1.48 | At5g40870 | -
ATP:dUDP phosphotransferase | Adenosine 5-triphosphate + dUDP + 0.00342846 prot_O49203 → Adenosine 5-diphosphate + dUTP | chloroplast | 2.7.4.6 | At4g11010 | -
ATP:dUDP phosphotransferase | Adenosine 5-triphosphate + dUDP + 0.00343365 prot_Q8LAH8 → Adenosine 5-diphosphate + dUTP | chloroplast | 2.7.4.6 | At4g23900 | -
ATP:dUDP phosphotransferase | Adenosine 5-triphosphate + dUDP + 0.00340394 prot_O64903 → Adenosine 5-diphosphate + dUTP | chloroplast | 2.7.4.6 | At5g63310 | -
2'-deoxyuridine 5'-diphosphate:oxidized-thioredoxin 2'-oxidoreductase | Uridine diphosphate + Thioredoxin + 0.448082 prot_standard → H2O, water + Thioredoxin disulfide + dUDP | chloroplast | 1.17.4.1 | - | -
N6-(1,2-dicarboxyethyl)AMP AMP-lyase (fumarate-forming) | adenylo-succinate + 1.85519 prot_G01157 → Adenosine 5-monophosphate + Fumarate | chloroplast | 4.3.2.2 | ATJea_4G25610 | -